ATP-driven transport in an organism or community that the file does not name
Subsystem of SRR9275370.asm1 (Gibbons-Lab/2021_microbiome_course_data), a genome-scale metabolic model of an organism or community that the file does not name. It holds 12 reactions and 15 genes.
The model file names no subsystems; reactions are grouped by the subsystem or pathway that their identifiers have in BiGG, VMH, KEGG or MetaCyc, so a group may be only a fragment of its pathway.

- L-Arginine [extracellular space] + ATP [cytosol] + H2O [cytosol] -> ADP [cytosol] + L-Arginine [cytosol] + H+ [cytosol] + Phosphate [cytosol]. L-arginine transport via ABC system (EC 3.6.3.21), encoded by k141_14_20 or k141_16_55 or k141_35_9 or k141_69_25 or (k141_14_21 and k141_69_25) or (k141_14_21 and k141_69_24 and k141_69_25). Rhea 29879, 29880; MetaNetX MNXR95952.
- L-Asparagine [extracellular space] + ATP [cytosol] + H2O [cytosol] -> ADP [cytosol] + L-Asparagine [cytosol] + H+ [cytosol] + Phosphate [cytosol]. L-asparagine transport via ABC system, encoded by k141_14_20 or k141_16_55 or k141_35_9 or k141_69_25. MetaNetX MNXR96065.
- ATP [cytosol] + Glycine [extracellular space] + H2O [cytosol] -> ADP [cytosol] + Glycine [cytosol] + H+ [cytosol] + Phosphate [cytosol]. Glycine transport via ABC system, encoded by k141_14_20 or k141_16_55 or k141_35_9 or k141_69_25. MetaNetX MNXR100367.
- ATP [cytosol] + H2O [cytosol] + L-Lysine [extracellular space] -> ADP [cytosol] + H+ [cytosol] + L-Lysine [cytosol] + Phosphate [cytosol]. L-lysine transport via ABC system (EC 3.6.3.21), encoded by k141_14_20 or k141_16_52 or k141_16_55 or k141_35_9 or k141_69_25. Rhea 29887, 29888; MetaNetX MNXR101265.
- ATP [cytosol] + H2O [cytosol] + Sodium [extracellular space] -> ADP [cytosol] + H+ [cytosol] + Sodium [cytosol] + Phosphate [cytosol]. NAabc, encoded by k141_31_25 or k141_4_16.
- ATP [cytosol] + H2O [cytosol] + Nitrate [extracellular space] -> ADP [cytosol] + H+ [cytosol] + Nitrate [cytosol] + Phosphate [cytosol]. NO3abc, encoded by k141_16_28.
- ATP [cytosol] + H2O [cytosol] + L-Phenylalanine [extracellular space] -> ADP [cytosol] + H+ [cytosol] + L-Phenylalanine [cytosol] + Phosphate [cytosol]. PHEabc, encoded by k141_14_20 or k141_16_55 or k141_35_9 or k141_69_25.
- ATP [cytosol] + H2O [cytosol] + Raffinose [extracellular space] -> ADP [cytosol] + H+ [cytosol] + Phosphate [cytosol] + Raffinose [cytosol]. Raffinose transport via ABC system (import), encoded by k141_57_13. MetaNetX MNXR103417.
- ATP [cytosol] + H2O [cytosol] + L-Serine [extracellular space] -> ADP [cytosol] + H+ [cytosol] + Phosphate [cytosol] + L-Serine [cytosol]. L-serine transport via ABC system, encoded by k141_14_20 or k141_16_55 or k141_35_9 or k141_69_25. MetaNetX MNXR104351.
- ATP [cytosol] + H2O [cytosol] + L-Threonine [extracellular space] -> ADP [cytosol] + H+ [cytosol] + Phosphate [cytosol] + L-Threonine [cytosol]. L-threonine transport via ABC system, encoded by k141_14_20 or k141_16_55 or k141_35_9 or k141_69_25 or (k141_28_19 and k141_28_20 and k141_28_21 and k141_28_22). MetaNetX MNXR104849.
- ATP [cytosol] + H2O [cytosol] + L-Tryptophan [extracellular space] -> ADP [cytosol] + H+ [cytosol] + Phosphate [cytosol] + L-Tryptophan [cytosol]. TRPabc, encoded by k141_14_20 or k141_16_55 or k141_35_9 or k141_69_25.
- ATP [cytosol] + H2O [cytosol] + L-Tyrosine [extracellular space] -> ADP [cytosol] + H+ [cytosol] + Phosphate [cytosol] + L-Tyrosine [cytosol]. TYRabc, encoded by k141_14_20 or k141_16_55 or k141_35_9 or k141_69_25.